Metabolic pathways - Lysobacter sp. TY2-98 (part 1 of 7)
KEGG pathway lyt01100
Organism: Lysobacter sp. TY2-98 (Prokaryotes > Bacteria > other Gammaproteobacteria > Lysobacter)
Projected from a reference pathway through KEGG orthologs, so not all of it need apply to this organism.
Class: Pathway map

## Fatty acid biosynthesis, elongation (module M00083, complete in this genome)
1. Acetyl-[acyl-carrier protein] + Malonyl-[acyl-carrier protein] <=> Acetoacetyl-[acp]. Acetyl-[acyl-carrier protein] + Malonyl-[acyl-carrier protein] <=> Acetoacetyl-[acp] + CO2 + Acyl-carrier protein (R04355, EC 2.3.1.179, 2.3.1.41). Catalysed by 3-oxoacyl-[acyl-carrier-protein] synthase I: DWG18_04800, DWG18_12690; 3-oxoacyl-[acyl-carrier-protein] synthase II: fabF (DWG18_08485).
2. Acetoacetyl-[acp] <=> (3R)-3-Hydroxybutanoyl-[acyl-carrier protein]. (3R)-3-Hydroxybutanoyl-[acyl-carrier protein] + NADP+ <=> Acetoacetyl-[acp] + NADPH + H+ (R04533, EC 1.1.1.100). Catalysed by 3-oxoacyl-[acyl-carrier protein] reductase: DWG18_05810, DWG18_08495, DWG18_12720.
3. (3R)-3-Hydroxybutanoyl-[acyl-carrier protein] <=> But-2-enoyl-[acyl-carrier protein]. (3R)-3-Hydroxybutanoyl-[acyl-carrier protein] <=> But-2-enoyl-[acyl-carrier protein] + H2O (R04428, EC 4.2.1.59). Catalysed by 3-hydroxyacyl-[acyl-carrier protein] dehydratase / trans-2-decenoyl-[acyl-carrier protein] isomerase: fabA (DWG18_04795); 3-hydroxyacyl-[acyl-carrier-protein] dehydratase: fabZ (DWG18_04235).
4. But-2-enoyl-[acyl-carrier protein] <=> Butyryl-[acp]. Butyryl-[acp] + NAD+ <=> But-2-enoyl-[acyl-carrier protein] + NADH + H+ (R04429, EC 1.3.1.9). Catalysed by enoyl-[acyl-carrier protein] reductase I: DWG18_08640. Alternatively: Butyryl-[acp] + NADP+ <=> But-2-enoyl-[acyl-carrier protein] + NADPH + H+ (R04430, EC 1.3.1.10). Catalysed by enoyl-[acyl-carrier protein] reductase I: DWG18_08640.
5. Butyryl-[acp] + Malonyl-[acyl-carrier protein] <=> 3-Oxohexanoyl-[acp]. Butyryl-[acp] + Malonyl-[acyl-carrier protein] <=> 3-Oxohexanoyl-[acp] + CO2 + Acyl-carrier protein (R04952, EC 2.3.1.179, 2.3.1.41). Catalysed by 3-oxoacyl-[acyl-carrier-protein] synthase I: DWG18_04800, DWG18_12690; 3-oxoacyl-[acyl-carrier-protein] synthase II: fabF.
6. 3-Oxohexanoyl-[acp] <=> (3R)-3-Hydroxyhexanoyl-[acyl-carrier protein]. (3R)-3-Hydroxyhexanoyl-[acyl-carrier protein] + NADP+ <=> 3-Oxohexanoyl-[acp] + NADPH + H+ (R04953, EC 1.1.1.100). Catalysed by 3-oxoacyl-[acyl-carrier protein] reductase: DWG18_05810, DWG18_08495, DWG18_12720.
7. (3R)-3-Hydroxyhexanoyl-[acyl-carrier protein] <=> trans-Hex-2-enoyl-[acp]. (3R)-3-Hydroxyhexanoyl-[acyl-carrier protein] <=> trans-Hex-2-enoyl-[acp] + H2O (R04954, EC 4.2.1.59). Catalysed by 3-hydroxyacyl-[acyl-carrier protein] dehydratase / trans-2-decenoyl-[acyl-carrier protein] isomerase: fabA; 3-hydroxyacyl-[acyl-carrier-protein] dehydratase: fabZ.
8. trans-Hex-2-enoyl-[acp] <=> Hexanoyl-[acp]. Hexanoyl-[acp] + NAD+ <=> trans-Hex-2-enoyl-[acp] + NADH + H+ (R04955, EC 1.3.1.9). Catalysed by enoyl-[acyl-carrier protein] reductase I: DWG18_08640. Alternatively: Hexanoyl-[acp] + NADP+ <=> trans-Hex-2-enoyl-[acp] + NADPH + H+ (R04956, EC 1.3.1.10). Catalysed by enoyl-[acyl-carrier protein] reductase I: DWG18_08640.
9. Hexanoyl-[acp] + Malonyl-[acyl-carrier protein] <=> 3-Oxooctanoyl-[acp]. Hexanoyl-[acp] + Malonyl-[acyl-carrier protein] <=> 3-Oxooctanoyl-[acp] + CO2 + Acyl-carrier protein (R04957, EC 2.3.1.179, 2.3.1.41). Catalysed by 3-oxoacyl-[acyl-carrier-protein] synthase I: DWG18_04800, DWG18_12690; 3-oxoacyl-[acyl-carrier-protein] synthase II: fabF.
10. 3-Oxooctanoyl-[acp] <=> (3R)-3-Hydroxyoctanoyl-[acyl-carrier protein]. (3R)-3-Hydroxyoctanoyl-[acyl-carrier protein] + NADP+ <=> 3-Oxooctanoyl-[acp] + NADPH + H+ (R04536, EC 1.1.1.100). Catalysed by 3-oxoacyl-[acyl-carrier protein] reductase: DWG18_05810, DWG18_08495, DWG18_12720.
11. (3R)-3-Hydroxyoctanoyl-[acyl-carrier protein] <=> trans-Oct-2-enoyl-[acp]. (3R)-3-Hydroxyoctanoyl-[acyl-carrier protein] <=> trans-Oct-2-enoyl-[acp] + H2O (R04537, EC 4.2.1.59). Catalysed by 3-hydroxyacyl-[acyl-carrier protein] dehydratase / trans-2-decenoyl-[acyl-carrier protein] isomerase: fabA; 3-hydroxyacyl-[acyl-carrier-protein] dehydratase: fabZ.
12. trans-Oct-2-enoyl-[acp] <=> Octanoyl-[acp]. Octanoyl-[acp] + NAD+ <=> trans-Oct-2-enoyl-[acp] + NADH + H+ (R04958, EC 1.3.1.9). Catalysed by enoyl-[acyl-carrier protein] reductase I: DWG18_08640. Alternatively: Octanoyl-[acp] + NADP+ <=> trans-Oct-2-enoyl-[acp] + NADPH + H+ (R04959, EC 1.3.1.10). Catalysed by enoyl-[acyl-carrier protein] reductase I: DWG18_08640.
13. Octanoyl-[acp] + Malonyl-[acyl-carrier protein] <=> 3-Oxodecanoyl-[acp]. Octanoyl-[acp] + Malonyl-[acyl-carrier protein] <=> 3-Oxodecanoyl-[acp] + CO2 + Acyl-carrier protein (R04960, EC 2.3.1.179, 2.3.1.41). Catalysed by 3-oxoacyl-[acyl-carrier-protein] synthase I: DWG18_04800, DWG18_12690; 3-oxoacyl-[acyl-carrier-protein] synthase II: fabF.
14. 3-Oxodecanoyl-[acp] <=> (3R)-3-Hydroxydecanoyl-[acyl-carrier protein]. (3R)-3-Hydroxydecanoyl-[acyl-carrier protein] + NADP+ <=> 3-Oxodecanoyl-[acp] + NADPH (R04534, EC 1.1.1.100). Catalysed by 3-oxoacyl-[acyl-carrier protein] reductase: DWG18_05810, DWG18_08495, DWG18_12720.
15. (3R)-3-Hydroxydecanoyl-[acyl-carrier protein] <=> trans-Dec-2-enoyl-[acp]. (3R)-3-Hydroxydecanoyl-[acyl-carrier protein] <=> trans-Dec-2-enoyl-[acp] + H2O (R04535, EC 4.2.1.59). Catalysed by 3-hydroxyacyl-[acyl-carrier protein] dehydratase / trans-2-decenoyl-[acyl-carrier protein] isomerase: fabA; 3-hydroxyacyl-[acyl-carrier-protein] dehydratase: fabZ.
16. trans-Dec-2-enoyl-[acp] <=> Decanoyl-[acp]. Decanoyl-[acp] + NAD+ <=> trans-Dec-2-enoyl-[acp] + NADH + H+ (R04961, EC 1.3.1.9). Catalysed by enoyl-[acyl-carrier protein] reductase I: DWG18_08640. Alternatively: Decanoyl-[acp] + NADP+ <=> trans-Dec-2-enoyl-[acp] + NADPH + H+ (R04962, EC 1.3.1.10). Catalysed by enoyl-[acyl-carrier protein] reductase I: DWG18_08640.
17. Decanoyl-[acp] + Malonyl-[acyl-carrier protein] <=> 3-Oxododecanoyl-[acp]. Decanoyl-[acp] + Malonyl-[acyl-carrier protein] <=> 3-Oxododecanoyl-[acp] + CO2 + Acyl-carrier protein (R04963, EC 2.3.1.179, 2.3.1.41). Catalysed by 3-oxoacyl-[acyl-carrier-protein] synthase I: DWG18_04800, DWG18_12690; 3-oxoacyl-[acyl-carrier-protein] synthase II: fabF.
18. 3-Oxododecanoyl-[acp] <=> (3R)-3-Hydroxydodecanoyl-[acyl-carrier protein]. (3R)-3-Hydroxydodecanoyl-[acyl-carrier protein] + NADP+ <=> 3-Oxododecanoyl-[acp] + NADPH + H+ (R04964, EC 1.1.1.100). Catalysed by 3-oxoacyl-[acyl-carrier protein] reductase: DWG18_05810, DWG18_08495, DWG18_12720.
19. (3R)-3-Hydroxydodecanoyl-[acyl-carrier protein] <=> trans-Dodec-2-enoyl-[acp]. (3R)-3-Hydroxydodecanoyl-[acyl-carrier protein] <=> trans-Dodec-2-enoyl-[acp] + H2O (R04965, EC 4.2.1.59). Catalysed by 3-hydroxyacyl-[acyl-carrier protein] dehydratase / trans-2-decenoyl-[acyl-carrier protein] isomerase: fabA; 3-hydroxyacyl-[acyl-carrier-protein] dehydratase: fabZ.
20. trans-Dodec-2-enoyl-[acp] <=> Dodecanoyl-[acyl-carrier protein]. Dodecanoyl-[acyl-carrier protein] + NAD+ <=> trans-Dodec-2-enoyl-[acp] + NADH + H+ (R04724, EC 1.3.1.9). Catalysed by enoyl-[acyl-carrier protein] reductase I: DWG18_08640. Alternatively: Dodecanoyl-[acyl-carrier protein] + NADP+ <=> trans-Dodec-2-enoyl-[acp] + NADPH + H+ (R04725, EC 1.3.1.10). Catalysed by enoyl-[acyl-carrier protein] reductase I: DWG18_08640.
21. Dodecanoyl-[acyl-carrier protein] + Malonyl-[acyl-carrier protein] <=> 3-Oxotetradecanoyl-[acp]. Dodecanoyl-[acyl-carrier protein] + Malonyl-[acyl-carrier protein] <=> 3-Oxotetradecanoyl-[acp] + CO2 + Acyl-carrier protein (R04726, EC 2.3.1.179, 2.3.1.41). Catalysed by 3-oxoacyl-[acyl-carrier-protein] synthase I: DWG18_04800, DWG18_12690; 3-oxoacyl-[acyl-carrier-protein] synthase II: fabF.
22. 3-Oxotetradecanoyl-[acp] <=> (3R)-3-Hydroxytetradecanoyl-[acyl-carrier protein]. (3R)-3-Hydroxytetradecanoyl-[acyl-carrier protein] + NADP+ <=> 3-Oxotetradecanoyl-[acp] + NADPH + H+ (R04566, EC 1.1.1.100). Catalysed by 3-oxoacyl-[acyl-carrier protein] reductase: DWG18_05810, DWG18_08495, DWG18_12720.
23. (3R)-3-Hydroxytetradecanoyl-[acyl-carrier protein] <=> trans-Tetradec-2-enoyl-[acp]. (3R)-3-Hydroxytetradecanoyl-[acyl-carrier protein] <=> trans-Tetradec-2-enoyl-[acp] + H2O (R04568, EC 4.2.1.59). Catalysed by 3-hydroxyacyl-[acyl-carrier protein] dehydratase / trans-2-decenoyl-[acyl-carrier protein] isomerase: fabA; 3-hydroxyacyl-[acyl-carrier-protein] dehydratase: fabZ.
24. trans-Tetradec-2-enoyl-[acp] <=> Tetradecanoyl-[acp]. Tetradecanoyl-[acp] + NAD+ <=> trans-Tetradec-2-enoyl-[acp] + NADH + H+ (R04966, EC 1.3.1.9). Catalysed by enoyl-[acyl-carrier protein] reductase I: DWG18_08640. Alternatively: Tetradecanoyl-[acp] + NADP+ <=> trans-Tetradec-2-enoyl-[acp] + NADPH + H+ (R04967, EC 1.3.1.10). Catalysed by enoyl-[acyl-carrier protein] reductase I: DWG18_08640.
25. Tetradecanoyl-[acp] + Malonyl-[acyl-carrier protein] <=> 3-Oxohexadecanoyl-[acp]. Tetradecanoyl-[acp] + Malonyl-[acyl-carrier protein] <=> 3-Oxohexadecanoyl-[acp] + CO2 + Acyl-carrier protein (R04968, EC 2.3.1.179, 2.3.1.41). Catalysed by 3-oxoacyl-[acyl-carrier-protein] synthase I: DWG18_04800, DWG18_12690; 3-oxoacyl-[acyl-carrier-protein] synthase II: fabF.
26. 3-Oxohexadecanoyl-[acp] <=> (3R)-3-Hydroxypalmitoyl-[acyl-carrier protein]. (3R)-3-Hydroxypalmitoyl-[acyl-carrier protein] + NADP+ <=> 3-Oxohexadecanoyl-[acp] + NADPH + H+ (R04543, EC 1.1.1.100). Catalysed by 3-oxoacyl-[acyl-carrier protein] reductase: DWG18_05810, DWG18_08495, DWG18_12720.
27. (3R)-3-Hydroxypalmitoyl-[acyl-carrier protein] <=> trans-Hexadec-2-enoyl-[acp]. (3R)-3-Hydroxypalmitoyl-[acyl-carrier protein] <=> trans-Hexadec-2-enoyl-[acp] + H2O (R04544, EC 4.2.1.59). Catalysed by 3-hydroxyacyl-[acyl-carrier protein] dehydratase / trans-2-decenoyl-[acyl-carrier protein] isomerase: fabA; 3-hydroxyacyl-[acyl-carrier-protein] dehydratase: fabZ.
28. trans-Hexadec-2-enoyl-[acp] <=> Hexadecanoyl-[acp]. Hexadecanoyl-[acp] + NAD+ <=> trans-Hexadec-2-enoyl-[acp] + NADH + H+ (R04969, EC 1.3.1.9). Catalysed by enoyl-[acyl-carrier protein] reductase I: DWG18_08640. Alternatively: Hexadecanoyl-[acp] + NADP+ <=> trans-Hexadec-2-enoyl-[acp] + NADPH + H+ (R04970, EC 1.3.1.10). Catalysed by enoyl-[acyl-carrier protein] reductase I: DWG18_08640.

## beta-Oxidation (module M00087, complete in this genome)
1. Palmitoyl-CoA <=> trans-Hexadec-2-enoyl-CoA. Palmitoyl-CoA + FAD <=> trans-Hexadec-2-enoyl-CoA + FADH2 (R01279, EC 1.3.99.-). Catalysed by acyl-CoA dehydrogenase: DWG18_02920.
2. trans-Hexadec-2-enoyl-CoA <=> (S)-3-Hydroxyhexadecanoyl-CoA. (S)-3-Hydroxyhexadecanoyl-CoA <=> trans-Hexadec-2-enoyl-CoA + H2O (R04738, EC 4.2.1.17). Catalysed by 3-hydroxyacyl-CoA dehydrogenase / enoyl-CoA hydratase / 3-hydroxybutyryl-CoA epimerase: DWG18_08445.
3. (S)-3-Hydroxyhexadecanoyl-CoA <=> 3-Oxopalmitoyl-CoA. (S)-3-Hydroxyhexadecanoyl-CoA + NAD+ <=> 3-Oxopalmitoyl-CoA + NADH + H+ (R04737, EC 1.1.1.35). Catalysed by 3-hydroxyacyl-CoA dehydrogenase / enoyl-CoA hydratase / 3-hydroxybutyryl-CoA epimerase: DWG18_08445; 3-hydroxyacyl-CoA dehydrogenase: DWG18_05030.
4. 3-Oxopalmitoyl-CoA <=> Tetradecanoyl-CoA + Acetyl-CoA. Tetradecanoyl-CoA + Acetyl-CoA <=> CoA + 3-Oxopalmitoyl-CoA (R03991, EC 2.3.1.16). Catalysed by acetyl-CoA acyltransferase: DWG18_05025.
5. Tetradecanoyl-CoA <=> trans-Tetradec-2-enoyl-CoA. Tetradecanoyl-CoA + FAD <=> trans-Tetradec-2-enoyl-CoA + FADH2 (R03990, EC 1.3.99.-). Catalysed by acyl-CoA dehydrogenase: DWG18_02920.
6. trans-Tetradec-2-enoyl-CoA <=> (S)-3-Hydroxytetradecanoyl-CoA. (S)-3-Hydroxytetradecanoyl-CoA <=> trans-Tetradec-2-enoyl-CoA + H2O (R04740, EC 4.2.1.17). Catalysed by 3-hydroxyacyl-CoA dehydrogenase / enoyl-CoA hydratase / 3-hydroxybutyryl-CoA epimerase: DWG18_08445.
7. (S)-3-Hydroxytetradecanoyl-CoA <=> 3-Oxotetradecanoyl-CoA. (S)-3-Hydroxytetradecanoyl-CoA + NAD+ <=> 3-Oxotetradecanoyl-CoA + NADH (R04739, EC 1.1.1.35). Catalysed by 3-hydroxyacyl-CoA dehydrogenase / enoyl-CoA hydratase / 3-hydroxybutyryl-CoA epimerase: DWG18_08445; 3-hydroxyacyl-CoA dehydrogenase: DWG18_05030.
8. 3-Oxotetradecanoyl-CoA <=> Lauroyl-CoA + Acetyl-CoA. Lauroyl-CoA + Acetyl-CoA <=> CoA + 3-Oxotetradecanoyl-CoA (R03858, EC 2.3.1.16). Catalysed by acetyl-CoA acyltransferase: DWG18_05025.
9. Lauroyl-CoA <=> 2-trans-Dodecenoyl-CoA. Lauroyl-CoA + FAD <=> 2-trans-Dodecenoyl-CoA + FADH2 (R03857, EC 1.3.99.-). Catalysed by acyl-CoA dehydrogenase: DWG18_02920.
10. 2-trans-Dodecenoyl-CoA <=> (S)-3-Hydroxydodecanoyl-CoA. (S)-3-Hydroxydodecanoyl-CoA <=> 2-trans-Dodecenoyl-CoA + H2O (R04170, EC 4.2.1.17). Catalysed by 3-hydroxyacyl-CoA dehydrogenase / enoyl-CoA hydratase / 3-hydroxybutyryl-CoA epimerase: DWG18_08445.
11. (S)-3-Hydroxydodecanoyl-CoA <=> 3-Oxododecanoyl-CoA. (S)-3-Hydroxydodecanoyl-CoA + NAD+ <=> 3-Oxododecanoyl-CoA + NADH + H+ (R04741, EC 1.1.1.35). Catalysed by 3-hydroxyacyl-CoA dehydrogenase / enoyl-CoA hydratase / 3-hydroxybutyryl-CoA epimerase: DWG18_08445; 3-hydroxyacyl-CoA dehydrogenase: DWG18_05030.
12. 3-Oxododecanoyl-CoA <=> Decanoyl-CoA + Acetyl-CoA. Decanoyl-CoA + Acetyl-CoA <=> CoA + 3-Oxododecanoyl-CoA (R04742, EC 2.3.1.16). Catalysed by acetyl-CoA acyltransferase: DWG18_05025.
13. Decanoyl-CoA <=> trans-Dec-2-enoyl-CoA. Decanoyl-CoA + FAD <=> trans-Dec-2-enoyl-CoA + FADH2 (R04754, EC 1.3.99.-). Catalysed by acyl-CoA dehydrogenase: DWG18_02920.
14. trans-Dec-2-enoyl-CoA <=> (S)-Hydroxydecanoyl-CoA. (S)-Hydroxydecanoyl-CoA <=> trans-Dec-2-enoyl-CoA + H2O (R04744, EC 4.2.1.17). Catalysed by 3-hydroxyacyl-CoA dehydrogenase / enoyl-CoA hydratase / 3-hydroxybutyryl-CoA epimerase: DWG18_08445.
15. (S)-Hydroxydecanoyl-CoA <=> 3-Oxodecanoyl-CoA. (S)-Hydroxydecanoyl-CoA + NAD+ <=> 3-Oxodecanoyl-CoA + NADH + H+ (R04743, EC 1.1.1.35). Catalysed by 3-hydroxyacyl-CoA dehydrogenase: DWG18_05030.
16. 3-Oxodecanoyl-CoA <=> Octanoyl-CoA + Acetyl-CoA. Octanoyl-CoA + Acetyl-CoA <=> CoA + 3-Oxodecanoyl-CoA (R03778, EC 2.3.1.16). Catalysed by acetyl-CoA acyltransferase: DWG18_05025.
17. Octanoyl-CoA <=> trans-Oct-2-enoyl-CoA. Octanoyl-CoA + FAD <=> trans-Oct-2-enoyl-CoA + FADH2 (R03777, EC 1.3.99.-). Catalysed by acyl-CoA dehydrogenase: DWG18_02920.
18. trans-Oct-2-enoyl-CoA <=> (S)-3-Hydroxyoctanoyl-CoA. (S)-3-Hydroxyoctanoyl-CoA <=> trans-Oct-2-enoyl-CoA + H2O (R04746, EC 4.2.1.17). Catalysed by 3-hydroxyacyl-CoA dehydrogenase / enoyl-CoA hydratase / 3-hydroxybutyryl-CoA epimerase: DWG18_08445.
19. (S)-3-Hydroxyoctanoyl-CoA <=> 3-Oxooctanoyl-CoA. (S)-3-Hydroxyoctanoyl-CoA + NAD+ <=> 3-Oxooctanoyl-CoA + NADH + H+ (R04745, EC 1.1.1.35). Catalysed by 3-hydroxyacyl-CoA dehydrogenase / enoyl-CoA hydratase / 3-hydroxybutyryl-CoA epimerase: DWG18_08445; 3-hydroxyacyl-CoA dehydrogenase: DWG18_05030.
20. 3-Oxooctanoyl-CoA <=> Hexanoyl-CoA + Acetyl-CoA. Hexanoyl-CoA + Acetyl-CoA <=> CoA + 3-Oxooctanoyl-CoA (R04747, EC 2.3.1.16). Catalysed by acetyl-CoA acyltransferase: DWG18_05025.
21. Hexanoyl-CoA <=> trans-Hex-2-enoyl-CoA. Hexanoyl-CoA + FAD <=> trans-Hex-2-enoyl-CoA + FADH2 (R04751, EC 1.3.99.-). Catalysed by acyl-CoA dehydrogenase: DWG18_02920.
22. trans-Hex-2-enoyl-CoA <=> (S)-Hydroxyhexanoyl-CoA. (S)-Hydroxyhexanoyl-CoA <=> trans-Hex-2-enoyl-CoA + H2O (R04749, EC 4.2.1.17). Catalysed by 3-hydroxyacyl-CoA dehydrogenase / enoyl-CoA hydratase / 3-hydroxybutyryl-CoA epimerase: DWG18_08445.
23. (S)-Hydroxyhexanoyl-CoA <=> 3-Oxohexanoyl-CoA. (S)-Hydroxyhexanoyl-CoA + NAD+ <=> 3-Oxohexanoyl-CoA + NADH + H+ (R04748, EC 1.1.1.35). Catalysed by 3-hydroxyacyl-CoA dehydrogenase / enoyl-CoA hydratase / 3-hydroxybutyryl-CoA epimerase: DWG18_08445; 3-hydroxyacyl-CoA dehydrogenase: DWG18_05030.
24. 3-Oxohexanoyl-CoA <=> Butanoyl-CoA + Acetyl-CoA. Acetyl-CoA + Butanoyl-CoA <=> CoA + 3-Oxohexanoyl-CoA (R01177, EC 2.3.1.16, 2.3.1.9). Catalysed by acetyl-CoA C-acetyltransferase: DWG18_07870, DWG18_14270; acetyl-CoA acyltransferase: DWG18_05025.
25. Butanoyl-CoA <=> Crotonoyl-CoA. Butanoyl-CoA + FAD <=> FADH2 + Crotonoyl-CoA (R01175, EC 1.3.99.-). Catalysed by acyl-CoA dehydrogenase: DWG18_02920.
26. Crotonoyl-CoA <=> (S)-3-Hydroxybutanoyl-CoA. (S)-3-Hydroxybutanoyl-CoA <=> Crotonoyl-CoA + H2O (R03026, EC 4.2.1.150, 4.2.1.17). Catalysed by short-chain-enoyl-CoA hydratase: DWG18_06735; 3-hydroxyacyl-CoA dehydrogenase / enoyl-CoA hydratase / 3-hydroxybutyryl-CoA epimerase: DWG18_08445.
27. (S)-3-Hydroxybutanoyl-CoA <=> Acetoacetyl-CoA. (S)-3-Hydroxybutanoyl-CoA + NAD+ <=> Acetoacetyl-CoA + NADH + H+ (R01975, EC 1.1.1.35). Catalysed by 3-hydroxyacyl-CoA dehydrogenase / enoyl-CoA hydratase / 3-hydroxybutyryl-CoA epimerase: DWG18_08445; 3-hydroxyacyl-CoA dehydrogenase: DWG18_05030.
28. Acetoacetyl-CoA <=> Acetyl-CoA. 2 Acetyl-CoA <=> CoA + Acetoacetyl-CoA (R00238, EC 2.3.1.16, 2.3.1.9). Catalysed by acetyl-CoA C-acetyltransferase: DWG18_07870, DWG18_14270; acetyl-CoA acyltransferase: DWG18_05025.

## Citrate cycle (TCA cycle, Krebs cycle) (module M00009, complete in this genome)
1. Acetyl-CoA + Oxaloacetate <=> Citrate. Citrate + CoA <=> Acetyl-CoA + H2O + Oxaloacetate (R00351, EC 2.3.3.1, 2.3.3.5). Catalysed by citrate synthase: DWG18_01740; 2-methylcitrate synthase: DWG18_09650.
2. Citrate <=> Isocitrate. Citrate <=> cis-Aconitate + H2O (R01325, EC 4.2.1.3). Catalysed by aconitate hydratase: acnA (DWG18_05580). Then: Isocitrate <=> cis-Aconitate + H2O (R01900, EC 4.2.1.3). Catalysed by aconitate hydratase: acnA. Alternatively: Citrate <=> Isocitrate (R01324, EC 4.2.1.3). Catalysed by aconitate hydratase: acnA.
3. Isocitrate <=> 2-Oxoglutarate. Isocitrate + NADP+ <=> Oxalosuccinate + NADPH + H+ (R01899, EC 1.1.1.42). Catalysed by isocitrate dehydrogenase: DWG18_13690. Then: Oxalosuccinate <=> 2-Oxoglutarate + CO2 (R00268, EC 1.1.1.42). Catalysed by isocitrate dehydrogenase: DWG18_13690. Alternatively: Isocitrate + NADP+ <=> 2-Oxoglutarate + CO2 + NADPH + H+ (R00267, EC 1.1.1.42). Catalysed by isocitrate dehydrogenase: DWG18_13690. Alternatively: Isocitrate + NAD+ <=> 2-Oxoglutarate + CO2 + NADH + H+ (R00709, EC 1.1.1.41). Catalysed by isocitrate dehydrogenase (NAD+): DWG18_08720.
4. 2-Oxoglutarate + Enzyme N6-(lipoyl)lysine => [Dihydrolipoyllysine-residue succinyltransferase] S-succinyldihydrolipoyllysine. 2-Oxoglutarate + Thiamin diphosphate <=> 3-Carboxy-1-hydroxypropyl-ThPP + CO2 (R00621, EC 1.2.4.2). Catalysed by 2-oxoglutarate dehydrogenase E1 component: DWG18_05980. Then: 3-Carboxy-1-hydroxypropyl-ThPP + Enzyme N6-(lipoyl)lysine <=> [Dihydrolipoyllysine-residue succinyltransferase] S-succinyldihydrolipoyllysine + Thiamin diphosphate (R03316, EC 1.2.4.2). Catalysed by 2-oxoglutarate dehydrogenase E1 component: DWG18_05980. Alternatively: 2-Oxoglutarate + Enzyme N6-(lipoyl)lysine <=> [Dihydrolipoyllysine-residue succinyltransferase] S-succinyldihydrolipoyllysine + CO2 (R01700, EC 1.2.4.2). Catalysed by 2-oxoglutarate dehydrogenase E1 component: DWG18_05980.
5. [Dihydrolipoyllysine-residue succinyltransferase] S-succinyldihydrolipoyllysine => Succinyl-CoA + Enzyme N6-(dihydrolipoyl)lysine. Succinyl-CoA + Enzyme N6-(dihydrolipoyl)lysine <=> CoA + [Dihydrolipoyllysine-residue succinyltransferase] S-succinyldihydrolipoyllysine (R02570, EC 2.3.1.61). Catalysed by 2-oxoglutarate dehydrogenase E2 component (dihydrolipoamide succinyltransferase): sucB (DWG18_05985).
6. Enzyme N6-(dihydrolipoyl)lysine <=> Enzyme N6-(lipoyl)lysine. Enzyme N6-(dihydrolipoyl)lysine + NAD+ <=> Enzyme N6-(lipoyl)lysine + NADH + H+ (R07618, EC 1.8.1.4). Catalysed by dihydrolipoyl dehydrogenase: lpdA (DWG18_05990), lpdA (DWG18_10950).
7. Succinyl-CoA <=> Succinate. ATP + Succinate + CoA <=> ADP + Orthophosphate + Succinyl-CoA (R00405, EC 6.2.1.5). Catalysed by succinyl-CoA synthetase alpha subunit: DWG18_00940; succinyl-CoA synthetase beta subunit: DWG18_00935.
8. Succinate <=> Fumarate. Quinone + Succinate <=> Hydroquinone + Fumarate (R02164, EC 1.3.5.1). Catalysed by succinate dehydrogenase flavoprotein subunit: DWG18_04525; succinate dehydrogenase iron-sulfur subunit: DWG18_04530; succinate dehydrogenase cytochrome b subunit: sdhC (DWG18_04515); succinate dehydrogenase membrane anchor subunit: sdhD (DWG18_04520).
9. Fumarate <=> (S)-Malate. (S)-Malate <=> Fumarate + H2O (R01082, EC 4.2.1.2). Catalysed by fumarate hydratase, class I: DWG18_04425; fumarate hydratase, class II: DWG18_05955.
10. (S)-Malate <=> Oxaloacetate. (S)-Malate + NAD+ <=> Oxaloacetate + NADH + H+ (R00342, EC 1.1.1.37). Catalysed by malate dehydrogenase: DWG18_09660.

## Tetrahydrofolate biosynthesis, GTP => THF (module M00126, complete in this genome)
1. GTP <=> Formamidopyrimidine nucleoside triphosphate. GTP + H2O <=> Formamidopyrimidine nucleoside triphosphate (R00428, EC 3.5.4.16). Catalysed by GTP cyclohydrolase IA: folE (DWG18_13980); GTP cyclohydrolase IB: DWG18_08195.
2. Formamidopyrimidine nucleoside triphosphate <=> 2,5-Diaminopyrimidine nucleoside triphosphate. Formamidopyrimidine nucleoside triphosphate + H2O <=> 2,5-Diaminopyrimidine nucleoside triphosphate + Formate (R05046, EC 3.5.4.16). Catalysed by GTP cyclohydrolase IA: folE; GTP cyclohydrolase IB: DWG18_08195.
3. 2,5-Diaminopyrimidine nucleoside triphosphate <=> 2,5-Diamino-6-(5'-triphosphoryl-3',4'-trihydroxy-2'-oxopentyl)-amino-4-oxopyrimidine (R05048, EC 3.5.4.16). Catalysed by GTP cyclohydrolase IA: folE; GTP cyclohydrolase IB: DWG18_08195.
4. 2,5-Diamino-6-(5'-triphosphoryl-3',4'-trihydroxy-2'-oxopentyl)-amino-4-oxopyrimidine <=> 7,8-Dihydroneopterin 3'-triphosphate. 7,8-Dihydroneopterin 3'-triphosphate + H2O <=> 2,5-Diamino-6-(5'-triphosphoryl-3',4'-trihydroxy-2'-oxopentyl)-amino-4-oxopyrimidine (R04639, EC 3.5.4.16). Catalysed by GTP cyclohydrolase IA: folE; GTP cyclohydrolase IB: DWG18_08195.
5. 7,8-Dihydroneopterin 3'-triphosphate <=> Dihydroneopterin phosphate. Reaction R04638. No gene is listed for this step.
6. Dihydroneopterin phosphate <=> 7,8-Dihydroneopterin. Reaction R04621. No gene is listed for this step.
Alternative to steps 5-6: 7,8-Dihydroneopterin 3'-triphosphate <=> 7,8-Dihydroneopterin. 7,8-Dihydroneopterin 3'-triphosphate + 3 H2O <=> 7,8-Dihydroneopterin + 3 Orthophosphate (R04620, EC 3.1.3.1). Catalysed by alkaline phosphatase: DWG18_09260.
7. 7,8-Dihydroneopterin <=> 6-(Hydroxymethyl)-7,8-dihydropterin. 7,8-Dihydroneopterin <=> Glycolaldehyde + 6-(Hydroxymethyl)-7,8-dihydropterin (R03504, EC 4.1.2.25). Catalysed by 7,8-dihydroneopterin aldolase/epimerase/oxygenase: folB (DWG18_12055).
8. 6-(Hydroxymethyl)-7,8-dihydropterin <=> 6-Hydroxymethyl-7,8-dihydropterin diphosphate. ATP + 6-(Hydroxymethyl)-7,8-dihydropterin <=> AMP + 6-Hydroxymethyl-7,8-dihydropterin diphosphate (R03503, EC 2.7.6.3). Catalysed by 2-amino-4-hydroxy-6-hydroxymethyldihydropteridine diphosphokinase: folK (DWG18_06460), folK (DWG18_12060).
9. From the product of step 7: 6-(Hydroxymethyl)-7,8-dihydropterin <=> Dihydropteroate. 6-(Hydroxymethyl)-7,8-dihydropterin + 4-Aminobenzoate <=> Dihydropteroate + H2O (R03066, EC 2.5.1.15). Catalysed by dihydropteroate synthase: folP (DWG18_09105).
10. From the product of step 8: 6-Hydroxymethyl-7,8-dihydropterin diphosphate <=> Dihydropteroate. 6-Hydroxymethyl-7,8-dihydropterin diphosphate + 4-Aminobenzoate <=> Diphosphate + Dihydropteroate (R03067, EC 2.5.1.15). Catalysed by dihydropteroate synthase: folP.
11. Dihydropteroate <=> Dihydrofolate. ATP + Dihydropteroate + L-Glutamate <=> ADP + Orthophosphate + Dihydrofolate (R02237, EC 6.3.2.12, 6.3.2.17). Catalysed by dihydrofolate synthase / folylpolyglutamate synthase: DWG18_09560.
12. Dihydrofolate <=> Tetrahydrofolate. Tetrahydrofolate + NAD+ <=> Dihydrofolate + NADH + H+ (R00936, EC 1.5.1.3). Catalysed by dihydrofolate reductase: DWG18_01605. Alternatively: Tetrahydrofolate + NADP+ <=> Dihydrofolate + NADPH + H+ (R00939, EC 1.5.1.3). Catalysed by dihydrofolate reductase: DWG18_01605.

## De novo purine biosynthesis, PRPP + glutamine => IMP (module M00048, complete in this genome)
1. 5-Phospho-alpha-D-ribose 1-diphosphate + L-Glutamine <=> 5-Phosphoribosylamine. 5-Phosphoribosylamine + Diphosphate + L-Glutamate <=> L-Glutamine + 5-Phospho-alpha-D-ribose 1-diphosphate + H2O (R01072, EC 2.4.2.14). Catalysed by amidophosphoribosyltransferase: DWG18_09545.
2. 5-Phosphoribosylamine <=> 5'-Phosphoribosylglycinamide. ATP + 5-Phosphoribosylamine + Glycine <=> ADP + Orthophosphate + 5'-Phosphoribosylglycinamide (R04144, EC 6.3.4.13). Catalysed by phosphoribosylamine---glycine ligase: DWG18_10590.
3. 5'-Phosphoribosylglycinamide <=> 5'-Phosphoribosyl-N-formylglycinamide. 10-Formyltetrahydrofolate + 5'-Phosphoribosylglycinamide <=> Tetrahydrofolate + 5'-Phosphoribosyl-N-formylglycinamide (R04325, EC 2.1.2.2). Catalysed by phosphoribosylglycinamide formyltransferase 1: DWG18_03235. Alternatively: Formate + ATP + 5'-Phosphoribosylglycinamide <=> ADP + Orthophosphate + 5'-Phosphoribosyl-N-formylglycinamide (R06974, EC 6.3.1.21). Catalysed by phosphoribosylglycinamide formyltransferase 2: DWG18_08870.
4. 5'-Phosphoribosyl-N-formylglycinamide <=> 2-(Formamido)-N1-(5'-phosphoribosyl)acetamidine. ATP + 5'-Phosphoribosyl-N-formylglycinamide + L-Glutamine + H2O <=> ADP + Orthophosphate + 2-(Formamido)-N1-(5'-phosphoribosyl)acetamidine + L-Glutamate (R04463, EC 6.3.5.3). Catalysed by phosphoribosylformylglycinamidine synthase: DWG18_00565.
5. 2-(Formamido)-N1-(5'-phosphoribosyl)acetamidine <=> Aminoimidazole ribotide. ATP + 2-(Formamido)-N1-(5'-phosphoribosyl)acetamidine <=> ADP + Orthophosphate + Aminoimidazole ribotide (R04208, EC 6.3.3.1). Catalysed by phosphoribosylformylglycinamidine cyclo-ligase: DWG18_03240.
6. Aminoimidazole ribotide <=> 5-Carboxyamino-1-(5-phospho-D-ribosyl)imidazole. ATP + Aminoimidazole ribotide + HCO3- <=> ADP + Orthophosphate + 5-Carboxyamino-1-(5-phospho-D-ribosyl)imidazole (R07404, EC 6.3.4.18). Catalysed by 5-(carboxyamino)imidazole ribonucleotide synthase: DWG18_03645.
7. 5-Carboxyamino-1-(5-phospho-D-ribosyl)imidazole <=> 1-(5-Phospho-D-ribosyl)-5-amino-4-imidazolecarboxylate (R07405, EC 5.4.99.18). Catalysed by 5-(carboxyamino)imidazole ribonucleotide mutase: purE (DWG18_03640).
8. 1-(5-Phospho-D-ribosyl)-5-amino-4-imidazolecarboxylate <=> 1-(5'-Phosphoribosyl)-5-amino-4-(N-succinocarboxamide)-imidazole. ATP + 1-(5-Phospho-D-ribosyl)-5-amino-4-imidazolecarboxylate + L-Aspartate <=> ADP + Orthophosphate + 1-(5'-Phosphoribosyl)-5-amino-4-(N-succinocarboxamide)-imidazole (R04591, EC 6.3.2.6). Catalysed by phosphoribosylaminoimidazole-succinocarboxamide synthase: DWG18_00175.
9. 1-(5'-Phosphoribosyl)-5-amino-4-(N-succinocarboxamide)-imidazole <=> 1-(5'-Phosphoribosyl)-5-amino-4-imidazolecarboxamide. 1-(5'-Phosphoribosyl)-5-amino-4-(N-succinocarboxamide)-imidazole <=> Fumarate + 1-(5'-Phosphoribosyl)-5-amino-4-imidazolecarboxamide (R04559, EC 4.3.2.2). Catalysed by adenylosuccinate lyase: DWG18_05960.
10. 1-(5'-Phosphoribosyl)-5-amino-4-imidazolecarboxamide <=> 1-(5'-Phosphoribosyl)-5-formamido-4-imidazolecarboxamide. 10-Formyltetrahydrofolate + 1-(5'-Phosphoribosyl)-5-amino-4-imidazolecarboxamide <=> Tetrahydrofolate + 1-(5'-Phosphoribosyl)-5-formamido-4-imidazolecarboxamide (R04560, EC 2.1.2.3). Catalysed by phosphoribosylaminoimidazolecarboxamide formyltransferase / IMP cyclohydrolase: DWG18_10580.
11. 1-(5'-Phosphoribosyl)-5-formamido-4-imidazolecarboxamide <=> IMP. IMP + H2O <=> 1-(5'-Phosphoribosyl)-5-formamido-4-imidazolecarboxamide (R01127, EC 3.5.4.10). Catalysed by phosphoribosylaminoimidazolecarboxamide formyltransferase / IMP cyclohydrolase: DWG18_10580.

## Heme biosynthesis, plants and bacteria, glutamate => heme (module M00121, complete in this genome)
1. L-Glutamate <=> L-Glutamyl-tRNA(Glu). tRNA(Glu) + L-Glutamate + ATP <=> L-Glutamyl-tRNA(Glu) + Diphosphate + AMP (R05578, EC 6.1.1.17). Catalysed by glutamyl-tRNA synthetase: DWG18_09520.
2. L-Glutamyl-tRNA(Glu) <=> (S)-4-Amino-5-oxopentanoate. L-Glutamyl-tRNA(Glu) + NADPH + H+ <=> (S)-4-Amino-5-oxopentanoate + tRNA(Glu) + NADP+ (R04109, EC 1.2.1.70). Catalysed by glutamyl-tRNA reductase: DWG18_09965.
3. (S)-4-Amino-5-oxopentanoate <=> 5-Aminolevulinate. 5-Aminolevulinate <=> (S)-4-Amino-5-oxopentanoate (R02272, EC 5.4.3.8). Catalysed by glutamate-1-semialdehyde 2,1-aminomutase: hemL (DWG18_10305).
4. 5-Aminolevulinate <=> Porphobilinogen. 2 5-Aminolevulinate <=> Porphobilinogen + 2 H2O (R00036, EC 4.2.1.24). Catalysed by porphobilinogen synthase: DWG18_12830.
5. Porphobilinogen <=> Hydroxymethylbilane. 4 Porphobilinogen + H2O <=> Hydroxymethylbilane + 4 Ammonia (R00084, EC 2.5.1.61). Catalysed by hydroxymethylbilane synthase: DWG18_14860.
6. Hydroxymethylbilane <=> Uroporphyrinogen III. Hydroxymethylbilane <=> Uroporphyrinogen III + H2O (R03165, EC 4.2.1.75). Catalysed by uroporphyrinogen-III synthase: DWG18_14285.
7. Uroporphyrinogen III <=> Coproporphyrinogen III. Uroporphyrinogen III <=> Coproporphyrinogen III + 4 CO2 (R03197, EC 4.1.1.37). Catalysed by uroporphyrinogen decarboxylase: DWG18_03070.
8. Coproporphyrinogen III <=> Protoporphyrinogen IX. Coproporphyrinogen III + Oxygen <=> Protoporphyrinogen IX + 2 CO2 + 2 H2O (R03220, EC 1.3.3.3). Catalysed by coproporphyrinogen III oxidase: DWG18_12635. Alternatively: Coproporphyrinogen III + 2 S-Adenosyl-L-methionine <=> Protoporphyrinogen IX + 2 CO2 + 2 L-Methionine + 2 5'-Deoxyadenosine (R06895, EC 1.3.98.3). Catalysed by oxygen-independent coproporphyrinogen III oxidase: hemN (DWG18_01360).
9. Protoporphyrinogen IX <=> Protoporphyrin. Protoporphyrinogen IX + 3 Acceptor <=> Protoporphyrin + 3 Reduced acceptor (R12605, EC 1.3.99.-). Catalysed by protoporphyrinogen IX oxidase: DWG18_09270.
10. Protoporphyrin <=> Heme. Protoporphyrin + Fe2+ <=> Heme + 2 H+ (R00310, EC 4.98.1.1). Catalysed by protoporphyrin/coproporphyrin ferrochelatase: DWG18_13155.

## Histidine biosynthesis, PRPP => histidine (module M00026, complete in this genome)
1. 5-Phospho-alpha-D-ribose 1-diphosphate <=> 1-(5-Phospho-D-ribosyl)-ATP. 1-(5-Phospho-D-ribosyl)-ATP + Diphosphate <=> ATP + 5-Phospho-alpha-D-ribose 1-diphosphate (R01071, EC 2.4.2.17). Catalysed by ATP phosphoribosyltransferase: DWG18_08025.
2. 1-(5-Phospho-D-ribosyl)-ATP <=> Phosphoribosyl-AMP. 1-(5-Phospho-D-ribosyl)-ATP + H2O <=> Phosphoribosyl-AMP + Diphosphate (R04035, EC 3.6.1.31). Catalysed by phosphoribosyl-AMP cyclohydrolase / phosphoribosyl-ATP pyrophosphohydrolase: DWG18_07990.
3. Phosphoribosyl-AMP <=> 5-(5-Phospho-D-ribosylaminoformimino)-1-(5-phosphoribosyl)-imidazole-4-carboxamide. Phosphoribosyl-AMP + H2O <=> 5-(5-Phospho-D-ribosylaminoformimino)-1-(5-phosphoribosyl)-imidazole-4-carboxamide (R04037, EC 3.5.4.19). Catalysed by phosphoribosyl-AMP cyclohydrolase / phosphoribosyl-ATP pyrophosphohydrolase: DWG18_07990.
4. 5-(5-Phospho-D-ribosylaminoformimino)-1-(5-phosphoribosyl)-imidazole-4-carboxamide <=> N-(5'-Phospho-D-1'-ribulosylformimino)-5-amino-1-(5''-phospho-D-ribosyl)-4-imidazolecarboxamide (R04640, EC 5.3.1.16). Catalysed by phosphoribosylformimino-5-aminoimidazole carboxamide ribotide isomerase: hisA (DWG18_08000).
5. N-(5'-Phospho-D-1'-ribulosylformimino)-5-amino-1-(5''-phospho-D-ribosyl)-4-imidazolecarboxamide <=> D-erythro-1-(Imidazol-4-yl)glycerol 3-phosphate. N-(5'-Phospho-D-1'-ribulosylformimino)-5-amino-1-(5''-phospho-D-ribosyl)-4-imidazolecarboxamide + L-Glutamine <=> D-erythro-1-(Imidazol-4-yl)glycerol 3-phosphate + 1-(5'-Phosphoribosyl)-5-amino-4-imidazolecarboxamide + L-Glutamate (R04558, EC 4.3.2.10). Catalysed by imidazole glycerol-phosphate synthase subunit HisF: DWG18_07995; imidazole glycerol-phosphate synthase subunit HisH: hisH (DWG18_08005).
